# Nucleotide metabolism - Leucobacter luti
KEGG pathway llut01232
Organism: Leucobacter luti (Prokaryotes > Bacteria > Actinomycetota > Leucobacter)
Genes are placed on KEGG's reference pathway by orthology. The organism may not use every step.
Class: Pathway map

[Deoxyribonucleotide biosynthesis, ADP/GDP/CDP/UDP => dATP/dGTP/dCTP/dUTP (module M00053, complete in this genome)]
Step 1: ADP => dADP. dADP + Thioredoxin disulfide + H2O <=> Thioredoxin + ADP (R02017, EC 1.17.4.1). Catalysed by ribonucleoside-diphosphate reductase alpha chain: nrdE (K1X41_10140); ribonucleoside-diphosphate reductase beta chain: nrdF (K1X41_10145).
Step 2: dADP <=> dATP. ATP + dADP <=> ADP + dATP (R01137, EC 2.7.4.6). Catalysed by nucleoside-diphosphate kinase: ndk (K1X41_01650).
Step 3: New starting compound: GDP => dGDP. dGDP + Thioredoxin disulfide + H2O <=> GDP + Thioredoxin (R02019, EC 1.17.4.1). Catalysed by ribonucleoside-diphosphate reductase alpha chain: nrdE; ribonucleoside-diphosphate reductase beta chain: nrdF.
Step 4: dGDP <=> dGTP. ATP + dGDP <=> ADP + dGTP (R01857, EC 2.7.4.6). Catalysed by nucleoside-diphosphate kinase: ndk.
Step 5: New starting compound: CDP => dCDP. dCDP + Thioredoxin disulfide + H2O <=> Thioredoxin + CDP (R02024, EC 1.17.4.1). Catalysed by ribonucleoside-diphosphate reductase alpha chain: nrdE; ribonucleoside-diphosphate reductase beta chain: nrdF.
Step 6: dCDP <=> dCTP. ATP + dCDP <=> ADP + dCTP (R02326, EC 2.7.4.6). Catalysed by nucleoside-diphosphate kinase: ndk.
Step 7: New starting compound: UDP <=> dUDP. dUDP + Thioredoxin disulfide + H2O <=> Thioredoxin + UDP (R02018, EC 1.17.4.1). Catalysed by ribonucleoside-diphosphate reductase alpha chain: nrdE; ribonucleoside-diphosphate reductase beta chain: nrdF.
Step 8: dUDP <=> dUTP. ATP + dUDP <=> ADP + dUTP (R02331, EC 2.7.4.6). Catalysed by nucleoside-diphosphate kinase: ndk.

[Guanine ribonucleotide biosynthesis, IMP => GDP,GTP (module M00050, complete in this genome)]
Step 1: IMP => Xanthosine 5'-phosphate. IMP + NAD+ + H2O <=> Xanthosine 5'-phosphate + NADH + H+ (R01130, EC 1.1.1.205). Catalysed by IMP dehydrogenase: guaB (K1X41_12900), K1X41_12905.
Step 2: Xanthosine 5'-phosphate => GMP. ATP + Xanthosine 5'-phosphate + Ammonia <=> AMP + Diphosphate + GMP (R01230, EC 6.3.5.2). Catalysed by GMP synthase (glutamine-hydrolysing): guaA (K1X41_12925). Alternatively: ATP + Xanthosine 5'-phosphate + L-Glutamine + H2O <=> AMP + Diphosphate + GMP + L-Glutamate (R01231, EC 6.3.5.2). Catalysed by GMP synthase (glutamine-hydrolysing): guaA.
Step 3: GMP <=> GDP. ATP + GMP <=> ADP + GDP (R00332, EC 2.7.4.8). Catalysed by guanylate kinase: gmk (K1X41_00980).
Step 4: GDP <=> GTP. ATP + GDP <=> ADP + GTP (R00330, EC 2.7.4.6). Catalysed by nucleoside-diphosphate kinase: ndk.

[Pyrimidine ribonucleotide biosynthesis, UMP => UDP/UTP,CDP/CTP (module M00052, complete in this genome)]
Step 1: UMP <=> UDP. ATP + UMP <=> ADP + UDP (R00158, EC 2.7.4.22). Catalysed by uridylate kinase: pyrH (K1X41_15135).
Step 2: UDP <=> UTP. ATP + UDP <=> ADP + UTP (R00156, EC 2.7.4.6). Catalysed by nucleoside-diphosphate kinase: ndk.
Step 3: UTP => CTP. ATP + UTP + Ammonia <=> ADP + Orthophosphate + CTP (R00571, EC 6.3.4.2). Catalysed by CTP synthase: K1X41_05730. Alternatively: ATP + UTP + L-Glutamine + H2O <=> ADP + Orthophosphate + CTP + L-Glutamate (R00573, EC 6.3.4.2). Catalysed by CTP synthase: K1X41_05730.
Step 4: CTP <=> CDP. ATP + CDP <=> ADP + CTP (R00570, EC 2.7.4.6). Catalysed by nucleoside-diphosphate kinase: ndk.

[Adenine ribonucleotide biosynthesis, IMP => ADP,ATP (module M00049, complete in this genome)]
Step 1: IMP => N6-(1,2-Dicarboxyethyl)-AMP. GTP + IMP + L-Aspartate <=> GDP + Orthophosphate + N6-(1,2-Dicarboxyethyl)-AMP (R01135, EC 6.3.4.4). Catalysed by adenylosuccinate synthase: K1X41_08120.
Step 2: N6-(1,2-Dicarboxyethyl)-AMP => AMP. N6-(1,2-Dicarboxyethyl)-AMP <=> Fumarate + AMP (R01083, EC 4.3.2.2). Catalysed by adenylosuccinate lyase: purB (K1X41_09215).
Step 3: AMP <=> ADP. ATP + AMP <=> 2 ADP (R00127, EC 2.7.4.3). Catalysed by adenylate kinase: K1X41_12760.
Step 4: ADP <=> ATP. ATP + NDP <=> ADP + Nucleoside triphosphate (R00331, EC 2.7.4.6). Catalysed by nucleoside-diphosphate kinase: ndk.

[Pyrimidine deoxyribonucleotide biosynthesis, UDP => dTTP (module M00938, partly present)]
Step 1: UDP <=> dUDP. Reaction R02018 (nrdE, nrdF), as in step 7 of module M00053.
Step 2: dUDP <=> dUTP. Reaction R02331 (ndk), as in step 8 of module M00053.
Step 3: dUTP => dUMP. dUTP + H2O <=> dUMP + Diphosphate (R02100, EC 3.6.1.23). Catalysed by dUTP diphosphatase: dut (K1X41_01300).
Step 4: dUMP => dTMP. dUMP + 5,10-Methylenetetrahydrofolate <=> Dihydrofolate + dTMP (R02101, EC 2.1.1.45). Catalysed by thymidylate synthase: K1X41_04090.
Step 5: dTMP => dTDP. Reaction R02094. No gene is listed for this step.
Step 6: dTDP <=> dTTP. ATP + dTDP <=> ADP + dTTP (R02093, EC 2.7.4.6). Catalysed by nucleoside-diphosphate kinase: ndk.

[Guanine ribonucleotide degradation, GMP => Urate (module M00959, partly present)]
Step 1: GMP => Guanosine. GMP + H2O <=> Guanosine + Orthophosphate (R01227, EC 3.1.3.5). Catalysed by 5'-nucleotidase: K1X41_09225; 5'-nucleotidase: K1X41_10940.
Step 2: Guanosine <=> Guanine. Guanosine + Orthophosphate <=> Guanine + alpha-D-Ribose 1-phosphate (R02147, EC 2.4.2.1). Catalysed by purine-nucleoside phosphorylase: K1X41_06835.
Step 3: Guanine => Xanthine. Reaction R01676. No gene is listed for this step.
Step 4: Xanthine => Urate. Reaction R02103 or R02107. No gene is listed for this step.

[Further reactions]
  IMP => Inosine. IMP + H2O <=> Inosine + Orthophosphate (R01126, EC 3.1.3.5). Catalysed by 5'-nucleotidase: K1X41_09225; 5'-nucleotidase: K1X41_10940.
  AMP => Adenosine. AMP + H2O <=> Adenosine + Orthophosphate (R00183, EC 3.1.3.5). Catalysed by 5'-nucleotidase: K1X41_09225; 5'-nucleotidase: K1X41_10940.
  Inosine <=> Hypoxanthine. Inosine + Orthophosphate <=> Hypoxanthine + alpha-D-Ribose 1-phosphate (R01863, EC 2.4.2.1). Catalysed by purine-nucleoside phosphorylase: K1X41_06835.
  Adenine <=> AMP. AMP + Diphosphate <=> Adenine + 5-Phospho-alpha-D-ribose 1-diphosphate (R00190, EC 2.4.2.7). Catalysed by adenine phosphoribosyltransferase: K1X41_10665.
  Hypoxanthine => IMP. IMP + Diphosphate <=> Hypoxanthine + 5-Phospho-alpha-D-ribose 1-diphosphate (R01132, EC 2.4.2.8). Catalysed by hypoxanthine phosphoribosyltransferase: hpt (K1X41_04950).
  dGTP => Deoxyguanosine. dGTP + H2O <=> Deoxyguanosine + Triphosphate (R01856, EC 3.1.5.1). Catalysed by dGTPase: K1X41_01540, dgt (K1X41_11185).
  dGMP => Deoxyguanosine. dGMP + H2O <=> Deoxyguanosine + Orthophosphate (R01968, EC 3.1.3.5). Catalysed by 5'-nucleotidase: K1X41_09225; 5'-nucleotidase: K1X41_10940.
  Deoxyguanosine <=> Guanine. Deoxyguanosine + Orthophosphate <=> Guanine + 2-Deoxy-D-ribose 1-phosphate (R01969, EC 2.4.2.1). Catalysed by purine-nucleoside phosphorylase: K1X41_06835.
  Guanine => GMP. GMP + Diphosphate <=> Guanine + 5-Phospho-alpha-D-ribose 1-diphosphate (R01229, EC 2.4.2.8). Catalysed by hypoxanthine phosphoribosyltransferase: hpt.
  dGMP <=> dGDP. ATP + dGMP <=> ADP + dGDP (R02090, EC 2.7.4.8). Catalysed by guanylate kinase: gmk.
  Cytosine => Uracil. Cytosine + H2O <=> Uracil + Ammonia (R00974, EC 3.5.4.1). Catalysed by cytosine/creatinine deaminase: K1X41_08255.
  Uracil => UMP. UMP + Diphosphate <=> Uracil + 5-Phospho-alpha-D-ribose 1-diphosphate (R00966, EC 2.4.2.9). Catalysed by uracil phosphoribosyltransferase: upp (K1X41_07745); pyrimidine operon attenuation protein / uracil phosphoribosyltransferase: pyrR (K1X41_00945).
  UMP => Uridine. UMP + H2O <=> Uridine + Orthophosphate (R00963, EC 3.1.3.5). Catalysed by 5'-nucleotidase: K1X41_09225; 5'-nucleotidase: K1X41_10940.
  Uridine => Uracil. Uridine + H2O <=> Uracil + D-Ribose (R01080, EC 3.2.2.3). Catalysed by pyrimidine-specific ribonucleoside hydrolase: K1X41_14985; inosine/uridine nucleosidase: K1X41_14980.
  Uridine <=> Uracil. Uridine + Orthophosphate <=> Uracil + alpha-D-Ribose 1-phosphate (R01876, EC 2.4.2.3). Catalysed by uridine phosphorylase: K1X41_06170, K1X41_15065.
  CMP => Cytidine. CMP + H2O <=> Cytidine + Orthophosphate (R00511, EC 3.1.3.5). Catalysed by 5'-nucleotidase: K1X41_09225; 5'-nucleotidase: K1X41_10940.
  CMP <=> CDP. ATP + CMP <=> ADP + CDP (R00512, EC 2.7.4.25). Catalysed by CMP/dCMP kinase: cmk (K1X41_05690).
  Cytidine => Uridine. Cytidine + H2O <=> Uridine + Ammonia (R01878, EC 3.5.4.5). Catalysed by cytidine deaminase: K1X41_09925.
  Cytidine => Cytosine. Cytidine + H2O <=> Cytosine + D-Ribose (R02137, EC 3.2.2.8). Catalysed by pyrimidine-specific ribonucleoside hydrolase: K1X41_14985.
  dUMP => Deoxyuridine. dUMP + H2O <=> Deoxyuridine + Orthophosphate (R02102, EC 3.1.3.5). Catalysed by 5'-nucleotidase: K1X41_09225; 5'-nucleotidase: K1X41_10940.
  dCMP => Deoxycytidine. dCMP + H2O <=> Deoxycytidine + Orthophosphate (R01664, EC 3.1.3.5). Catalysed by 5'-nucleotidase: K1X41_09225; 5'-nucleotidase: K1X41_10940.
  dCMP <=> dCDP. ATP + dCMP <=> ADP + dCDP (R01665, EC 2.7.4.25). Catalysed by CMP/dCMP kinase: cmk.
  Deoxycytidine => Deoxyuridine. Deoxycytidine + H2O <=> Deoxyuridine + Ammonia (R02485, EC 3.5.4.5). Catalysed by cytidine deaminase: K1X41_09925.
  dCTP => dUTP. dCTP + H2O <=> dUTP + Ammonia (R02325, EC 3.5.4.13). Catalysed by dCTP deaminase: dcd (K1X41_09530).
  dTMP => Thymidine. dTMP + H2O <=> Thymidine + Orthophosphate (R01569, EC 3.1.3.5). Catalysed by 5'-nucleotidase: K1X41_09225; 5'-nucleotidase: K1X41_10940.
  Inosine => Hypoxanthine. Inosine + H2O <=> Hypoxanthine + D-Ribose (R01770, EC 3.2.2.2). Catalysed by inosine/uridine nucleosidase: K1X41_14980.
  Adenosine <=> Adenine. Adenosine + Orthophosphate <=> Adenine + alpha-D-Ribose 1-phosphate (R01561, EC 2.4.2.1). Catalysed by purine-nucleoside phosphorylase: K1X41_06835.
  Xanthine => Xanthosine 5'-phosphate. Xanthosine 5'-phosphate + Diphosphate <=> Xanthine + 5-Phospho-alpha-D-ribose 1-diphosphate (R02142, EC 2.4.2.8). Catalysed by hypoxanthine phosphoribosyltransferase: hpt.
  Xanthosine 5'-phosphate => Xanthosine. Xanthosine 5'-phosphate + H2O <=> Xanthosine + Orthophosphate (R02719, EC 3.1.3.5). Catalysed by 5'-nucleotidase: K1X41_09225; 5'-nucleotidase: K1X41_10940.
  Xanthosine <=> Xanthine. Xanthosine + Orthophosphate <=> Xanthine + alpha-D-Ribose 1-phosphate (R02297, EC 2.4.2.1). Catalysed by purine-nucleoside phosphorylase: K1X41_06835.
  XTP => Xanthosine 5'-phosphate. XTP + H2O <=> Xanthosine 5'-phosphate + Diphosphate (R02720, EC 3.6.1.66). Catalysed by XTP/dITP diphosphohydrolase: rdgB (K1X41_00180).
  dIDP <=> dITP. ATP + dIDP <=> ADP + dITP (R03530, EC 2.7.4.6). Catalysed by nucleoside-diphosphate kinase: ndk.
  dITP => 2'-Deoxyinosine 5'-phosphate. dITP + H2O <=> 2'-Deoxyinosine 5'-phosphate + Diphosphate (R03531, EC 3.6.1.66). Catalysed by XTP/dITP diphosphohydrolase: rdgB.
  2'-Deoxyinosine 5'-phosphate => Deoxyinosine. 2'-Deoxyinosine 5'-phosphate + H2O <=> Deoxyinosine + Orthophosphate (R12958, EC 3.1.3.5). Catalysed by 5'-nucleotidase: K1X41_09225; 5'-nucleotidase: K1X41_10940.
  Deoxyinosine <=> Hypoxanthine. Deoxyinosine + Orthophosphate <=> Hypoxanthine + 2-Deoxy-D-ribose 1-phosphate (R02748, EC 2.4.2.1). Catalysed by purine-nucleoside phosphorylase: K1X41_06835.
  IDP <=> ITP. ATP + IDP <=> ADP + ITP (R00722, EC 2.7.4.6). Catalysed by nucleoside-diphosphate kinase: ndk.
  dAMP <=> dADP. ATP + dAMP <=> ADP + dADP (R01547, EC 2.7.4.3). Catalysed by adenylate kinase: K1X41_12760.
  dAMP => Deoxyadenosine. dAMP + H2O <=> Deoxyadenosine + Orthophosphate (R02088, EC 3.1.3.5). Catalysed by 5'-nucleotidase: K1X41_09225; 5'-nucleotidase: K1X41_10940.
  Deoxyadenosine <=> Adenine. Deoxyadenosine + Orthophosphate <=> Adenine + 2-Deoxy-D-ribose 1-phosphate (R02557, EC 2.4.2.1). Catalysed by purine-nucleoside phosphorylase: K1X41_06835.

[Modules complete in this genome]
  Adenine ribonucleotide biosynthesis, IMP => ADP,ATP (M00049)
  Guanine ribonucleotide biosynthesis, IMP => GDP,GTP (M00050)
  Pyrimidine ribonucleotide biosynthesis, UMP => UDP/UTP,CDP/CTP (M00052)
  Deoxyribonucleotide biosynthesis, ADP/GDP/CDP/UDP => dATP/dGTP/dCTP/dUTP (M00053)
